AGORA2 Blautia gnavus ERR171257: Peptide metabolism
Organism: Blautia gnavus ERR171257
18 reactions and 3 genes.

reaction | equation | compartment | EC | gene rule | PMID
ALAASP1c: Hydrolysis of L-alanyl-L-aspartate | L-alanyl-L-aspartate + Water <-> L-alanine + L-aspartate | cytosol | 3.4.11.23 | ERR171257.contigs.RAST.CDS.847 or ERR171257.contigs.RAST.CDS.921 or ERR171257.contigs.RAST.CDS.2735 | -
ALAGLN1c: Hydrolysis of L-alanyl-L-glutamine | L-alanyl-L-glutamine + Water <-> L-alanine + L-glutamine | cytosol | 3.4.11.23 | ERR171257.contigs.RAST.CDS.847 or ERR171257.contigs.RAST.CDS.921 or ERR171257.contigs.RAST.CDS.2735 | -
ALAGLU1c: Hydrolysis of L-alanyl-L-glutamate | L-alanyl-L-glutamate + Water <-> L-alanine + L-glutamate | cytosol | 3.4.11.23 | ERR171257.contigs.RAST.CDS.847 or ERR171257.contigs.RAST.CDS.921 or ERR171257.contigs.RAST.CDS.2735 | -
ALAGLY1c: Hydrolysis of L-alanylglycine | L-alanylglycine + Water <-> L-alanine + Glycine | cytosol | 3.4.11.23 | ERR171257.contigs.RAST.CDS.847 or ERR171257.contigs.RAST.CDS.921 or ERR171257.contigs.RAST.CDS.2735 | -
ALAHIS1c: Hydrolysis of L-alanyl-L-histidine | L-alanyl-L-histidine + Water <-> L-alanine + L-histidine | cytosol | 3.4.11.23 | ERR171257.contigs.RAST.CDS.847 or ERR171257.contigs.RAST.CDS.921 or ERR171257.contigs.RAST.CDS.2735 | -
ALALEU1c: Hydrolysis of L-alanyl-L-leucine | L-alanyl-L-leucine + Water <-> L-alanine + L-leucine | cytosol | 3.4.11.23 | ERR171257.contigs.RAST.CDS.847 or ERR171257.contigs.RAST.CDS.921 or ERR171257.contigs.RAST.CDS.2735 | -
ALATHR1c: Hydrolysis of L-alanyl-L-threonine | L-alanyl-L-threonine + Water <-> L-alanine + L-threonine | cytosol | 3.4.11.23 | ERR171257.contigs.RAST.CDS.847 or ERR171257.contigs.RAST.CDS.921 or ERR171257.contigs.RAST.CDS.2735 | -
METALA1c: Hydrolysis of L-methionyl-L-alanine | Water + L-methionyl-L-alanine <-> L-alanine + L-methionine | cytosol | 3.4.11.23 | ERR171257.contigs.RAST.CDS.847 or ERR171257.contigs.RAST.CDS.921 or ERR171257.contigs.RAST.CDS.2735 | -
GLYMET1c: Hydrolysis of Glycyl-L-methionine | Glycyl-L-methionine + Water <-> Glycine + L-methionine | cytosol | 3.4.11.23 | ERR171257.contigs.RAST.CDS.847 or ERR171257.contigs.RAST.CDS.921 or ERR171257.contigs.RAST.CDS.2735 | -
GLYASN1c: Hydrolysis of Glycyl-L-asparagine | Glycyl-L-asparagine + Water <-> L-asparagine + Glycine | cytosol | 3.4.11.23 | ERR171257.contigs.RAST.CDS.847 or ERR171257.contigs.RAST.CDS.921 or ERR171257.contigs.RAST.CDS.2735 | -
GLYASP1c: Hydrolysis of Glycyl-L-aspartate | Glycyl-L-aspartate + Water <-> L-aspartate + Glycine | cytosol | 3.4.11.23 | ERR171257.contigs.RAST.CDS.847 or ERR171257.contigs.RAST.CDS.921 or ERR171257.contigs.RAST.CDS.2735 | -
GLYGLN1c: Hydrolysis of Glycyl-L-glutamine | Glycyl-L-glutamine + Water <-> L-glutamine + Glycine | cytosol | 3.4.11.23 | ERR171257.contigs.RAST.CDS.847 or ERR171257.contigs.RAST.CDS.921 or ERR171257.contigs.RAST.CDS.2735 | -
GLYGLU1c: Hydrolysis of Glycyl-L-glutamate | Glycyl-L-glutamate + Water <-> L-glutamate + Glycine | cytosol | 3.4.11.23 | ERR171257.contigs.RAST.CDS.847 or ERR171257.contigs.RAST.CDS.921 or ERR171257.contigs.RAST.CDS.2735 | -
GLYLEUHYDROc: Hydrolysis of Glycylleucine | Glycylleucine + Water <-> Glycine + L-leucine | cytosol | 3.4.11.2 | ERR171257.contigs.RAST.CDS.847 or ERR171257.contigs.RAST.CDS.921 or ERR171257.contigs.RAST.CDS.2735 | -
GLYPHEHYc: Hydrolysis of Glycylphenylalanine | Glycylphenylalanine + Water <-> Glycine + L-phenylalanine | cytosol | 3.4.11.2 | ERR171257.contigs.RAST.CDS.847 or ERR171257.contigs.RAST.CDS.921 or ERR171257.contigs.RAST.CDS.2735 | -
GLYPROPRO1c: Hydrolysis of Prolylglycine | Glycylproline + Water <-> Glycine + L-proline | cytosol | 3.4.13.18 | ERR171257.contigs.RAST.CDS.847 or ERR171257.contigs.RAST.CDS.921 or ERR171257.contigs.RAST.CDS.2735 | -
GLYTYR1c: Hydrolysis of Glycyl-L-tyrosine | Glycyl-L-tyrosine + Water <-> Glycine + L-tyrosine | cytosol | 3.4.11.23 | ERR171257.contigs.RAST.CDS.847 or ERR171257.contigs.RAST.CDS.921 or ERR171257.contigs.RAST.CDS.2735 | -
AMPTASEGC: Gly-Cys aminopeptidase | Gly-Cys + Water -> L-cysteine + Glycine | cytosol | - | ERR171257.contigs.RAST.CDS.847 or ERR171257.contigs.RAST.CDS.921 or ERR171257.contigs.RAST.CDS.2735 | -

Genes: ERR171257.contigs.RAST.CDS.847, ERR171257.contigs.RAST.CDS.921, ERR171257.contigs.RAST.CDS.2735